faecalibacterium_taiwanense (brovolia/bacmodel): guanine and guanosine salvage II
Organism: Faecalibacterium taiwanense
19 reactions and 3 genes.

1. Adenosine ribohydrolase (rxn00927_c0), EC 3.2.2.1
   H2O + Adenosine → Adenine + D-Ribose  (cytosol)
   Genes: scaffold4_size319973_281

2. Xanthosine ribohydrolase (rxn01545_c0), EC 3.2.2.1
   H2O + Xanthosine ⇌ D-Ribose + XAN  (cytosol)
   Genes: scaffold4_size319973_281

3. N-D-ribosylpurine ribohydrolase (rxn01683_c0), EC 3.2.2.1
   H2O + Nebularine ⇌ D-Ribose + Purine  (cytosol)
   Genes: scaffold4_size319973_281

4. N-D-ribosylpurine ribohydrolase (rxn15319_c0), EC 3.2.2.1
   H2O + Nebularine ⇌ Purine + beta-D-Ribofuranose  (cytosol)
   Genes: scaffold4_size319973_281

5. Adenosine ribohydrolase (rxn15162_c0), EC 3.2.2.1
   H2O + Adenosine ⇌ Adenine + beta-D-Ribofuranose  (cytosol)
   Genes: scaffold4_size319973_281

6. AMP:diphosphate phospho-D-ribosyltransferase (rxn00139_c0), EC 2.4.2.8
   PRPP + Adenine → PPi + H+ + AMP  (cytosol)
   Genes: scaffold2_size492260_233

7. Guanosine ribohydrolase (rxn15229_c0), EC 3.2.2.1
   H2O + Guanosine ⇌ Guanine + beta-D-Ribofuranose  (cytosol)
   Genes: scaffold4_size319973_281

8. GMP:diphosphate 5-phospho-alpha-D-ribosyltransferase (rxn00915_c0), EC 2.4.2.22
   PRPP + Guanine → PPi + H+ + GMP  (cytosol)
   Genes: scaffold2_size492260_233

9. Inosine ribohydrolase (rxn15248_c0), EC 3.2.2.1
   H2O + Inosine ⇌ HYXN + beta-D-Ribofuranose  (cytosol)
   Genes: scaffold4_size319973_281

10. IMP:diphosphate phospho-D-ribosyltransferase (rxn00836_c0), EC 2.4.2.8
   PRPP + HYXN → PPi + H+ + IMP  (cytosol)
   Genes: scaffold2_size492260_233

11. Xanthosine ribohydrolase (rxn15307_c0), EC 3.2.2.1
   H2O + Xanthosine ⇌ XAN + beta-D-Ribofuranose  (cytosol)
   Genes: scaffold4_size319973_281

12. XMP:pyrophosphate phosphoribosyltransferase (rxn01544_c0), EC 2.4.2.22
   PRPP + XAN → PPi + H+ + XMP  (cytosol)
   Genes: scaffold1_size448814_200 or scaffold2_size492260_233

13. N-Ribosylnicotinamide ribohydrolase (rxn00942_c0), EC 3.2.2.1
   H2O + N-Ribosylnicotinamide → H+ + D-Ribose + Nicotinamide  (cytosol)
   Genes: scaffold4_size319973_281

14. Guanosine ribohydrolase (rxn01226_c0), EC 3.2.2.1
   H2O + Guanosine → D-Ribose + Guanine  (cytosol)
   Genes: scaffold4_size319973_281

15. Inosine ribohydrolase (rxn01299_c0), EC 3.2.2.1
   H2O + Inosine → D-Ribose + HYXN  (cytosol)
   Genes: scaffold4_size319973_281

16. 6-thioinosine 5'-monophosphate:diphosphate phospho-D-ribosyltransferase (rxn11765_c0), EC 2.4.2.8
   PRPP + Mercaptopurine ⇌ PPi + 6-Thioinosine 5'-monophosphate  (cytosol)
   Genes: scaffold2_size492260_233

17. 6-methylthiopurine 5'-monophosphate ribonucleotide:diphosphate phospho-D-ribosyltransferase (rxn11766_c0), EC 2.4.2.8
   PRPP + 6-Methylmercaptopurine → PPi + 6-Methylthioinosine-5'-monophosphate  (cytosol)
   Genes: scaffold2_size492260_233

18. 6-thioguanosine monophosphate:diphosphate phospho-D-ribosyltransferase (rxn11773_c0), EC 2.4.2.8
   PRPP + Thioguanine ⇌ PPi + 6-Thioguanosine monophosphate  (cytosol)
   Genes: scaffold2_size492260_233

19. N-ribosylnicotinamide ribohydrolase (rxn15165_c0), EC 3.2.2.1
   H2O + N-Ribosylnicotinamide → H+ + Nicotinamide + beta-D-Ribofuranose  (cytosol)
   Genes: scaffold4_size319973_281

Genes: scaffold2_size492260_233, scaffold4_size319973_281, scaffold1_size448814_200